AGORA2 Lactobacillus rhamnosus ATCC 21052: Respiration
Organism: Lactobacillus rhamnosus ATCC 21052
14 reactions and 22 genes.
Reactions are grouped by the subsystem they have in other AGORA2 strains.

1. ATP synthase (four protons for one ATP) (ATPS4), EC 3.6.3.14
   ADP [cytoplasm] + 4 proton [extracellular] + hydrogenphosphate [cytoplasm] -> ATP [cytoplasm] + Water [cytoplasm] + 3 proton [cytoplasm]
   Genes: HMPREF0541_RS00995 and HMPREF0541_RS00980 and unknown gene and HMPREF0541_RS00970 and HMPREF0541_RS00975 and unknown genes and HMPREF0541_RS00990
   MetaNetX MNXR81785

2. cytochrome oxidase bd (ubiquinol-8: 2 protons) (CYTBD), EC 1.10.3.14
   2 proton [cytoplasm] + 0.5 O2 [cytoplasm] + Ubiquinol-8 [cytoplasm] -> Water [cytoplasm] + 2 proton [extracellular] + Ubiquinone-8 [cytoplasm]
   Genes: 1002365.5.192_17.peg or 1002365.5.193_19.peg or 1002365.5.2503_19.peg or 1002365.5.2504_17.peg
   MetaNetX MNXR55178

3. Fe2 NAD oxidoreductase (FE2DH)
   2 Fe2+ + proton + Nicotinamide adenine dinucleotide <-> 2 Fe3+ + Nicotinamide adenine dinucleotide - reduced  (cytoplasm)
   Genes: HMPREF0541_RS08900
   MetaNetX MNXR7459

4. flavin reductase (NAD) (FLVRx), EC 1.5.1.36, 1.5.1.41
   proton + Nicotinamide adenine dinucleotide - reduced + Riboflavin -> Nicotinamide adenine dinucleotide + Reduced riboflavin  (cytoplasm)
   Genes: HMPREF0541_RS06700
   MetaNetX MNXR82867

5. ferredoxin oxidoreductase (FRDOr), EC 1.18.1.2
   Reduced ferredoxin + Nicotinamide adenine dinucleotide phosphate <-> Oxidized ferredoxin + proton + Nicotinamide adenine dinucleotide phosphate - reduced  (cytoplasm)
   Genes: WP_005714508.1
   MetaNetX MNXR2293

6. hydrogenase (ubiquinone-8: 2 protons) (HYD1), EC 1.12.99.6
   Hydrogen [cytoplasm] + 2 proton [cytoplasm] + Ubiquinone-8 [cytoplasm] -> 2 proton [extracellular] + Ubiquinol-8 [cytoplasm]
   Genes: unknown genes and (EL173_RS11275 [WP_005684670.1] or WP_005709833.1 or HMPREF0541_RS01395 or HMPREF0541_RS12225) and unknown gene
   MetaNetX MNXR69266

7. NADH dehydrogenase (ubiquinone-8 ) (NADH5), EC 1.6.5.3
   proton + Nicotinamide adenine dinucleotide - reduced + Ubiquinone-8 -> Nicotinamide adenine dinucleotide + Ubiquinol-8  (cytoplasm)
   Genes: EL173_RS11795 [WP_005713555.1] or HMPREF0541_RS00775 or WP_005713409.1
   MetaNetX MNXR83430

8. NADH dehydrogenase (ubiquinone-8 & 3.5 protons) (NADH6), EC 1.6.5.3
   4.5 proton [cytoplasm] + Nicotinamide adenine dinucleotide - reduced [cytoplasm] + Ubiquinone-8 [cytoplasm] -> 3.5 proton [extracellular] + Nicotinamide adenine dinucleotide [cytoplasm] + Ubiquinol-8 [cytoplasm]
   Genes: WP_005685274.1 or WP_005713066.1
   MetaNetX MNXR83431

9. NADH dehydrogenase (demethylmenaquinone-8 & 2.8 protons) (NADH8), EC 1.6.5.3
   2-Demethylmenaquinone 8 [cytoplasm] + 3.8 proton [cytoplasm] + Nicotinamide adenine dinucleotide - reduced [cytoplasm] -> 2-Demethylmenaquinol 8 [cytoplasm] + 2.8 proton [extracellular] + Nicotinamide adenine dinucleotide [cytoplasm]
   Genes: WP_005713066.1 or WP_005685274.1
   MetaNetX MNXR69517

10. NADH dehydrogenase (demethylmenaquinone-8 & 0 protons) (NADH9), EC 1.6.5.3
   2-Demethylmenaquinone 8 + proton + Nicotinamide adenine dinucleotide - reduced -> 2-Demethylmenaquinol 8 + Nicotinamide adenine dinucleotide  (cytoplasm)
   Genes: HMPREF0541_RS00775 or EL173_RS11795 [WP_005713555.1] or WP_005713409.1
   MetaNetX MNXR26765

11. sn-glycerol 3-phosphate:quinone oxidoreductase (SNG3PQOR)
   Glycerol 3-phosphate + Chinone <-> Dihydroxyacetone phosphate + Hydroquinone  (cytoplasm)
   Genes: WP_005713673.1

12. cytochrome oxidase bd (menaquinol-8: 2 protons) (CYTBD2), EC 1.10.3.12
   2 proton [cytoplasm] + Menaquinol 8 [cytoplasm] + 0.5 O2 [cytoplasm] -> Water [cytoplasm] + 2 proton [extracellular] + Menaquinone 8 [cytoplasm]
   Genes: 1002365.5.192_17.peg or 1002365.5.193_19.peg or 1002365.5.2503_19.peg or 1002365.5.2504_17.peg
   MetaNetX MNXR68616

13. NADH dehydrogenase (menaquinone-8 & 0 protons) (NADH10), EC 1.6.5.3
   proton + Menaquinone 8 + Nicotinamide adenine dinucleotide - reduced -> Menaquinol 8 + Nicotinamide adenine dinucleotide  (cytoplasm)
   Genes: WP_005713409.1 or EL173_RS11795 [WP_005713555.1] or HMPREF0541_RS00775
   MetaNetX MNXR83428

14. NADH dehydrogenase (menaquinone-8 & 2 protons) (NADH7), EC 1.6.5.3
   3 proton [cytoplasm] + Menaquinone 8 [cytoplasm] + Nicotinamide adenine dinucleotide - reduced [cytoplasm] -> 2 proton [extracellular] + Menaquinol 8 [cytoplasm] + Nicotinamide adenine dinucleotide [cytoplasm]
   Genes: WP_005713066.1 or WP_005685274.1
   MetaNetX MNXR69516

Genes: HMPREF0541_RS00995, HMPREF0541_RS00980, HMPREF0541_RS00970, HMPREF0541_RS00975, HMPREF0541_RS00990, 1002365.5.192_17.peg, 1002365.5.193_19.peg, 1002365.5.2503_19.peg, 1002365.5.2504_17.peg, HMPREF0541_RS08900, HMPREF0541_RS06700, WP_005714508.1, EL173_RS11275, WP_005709833.1, HMPREF0541_RS01395, HMPREF0541_RS12225, WP_005713409.1, EL173_RS11795, HMPREF0541_RS00775, WP_005685274.1, WP_005713066.1, WP_005713673.1